One subsystem of Lactobacillus plantarum 2025 (Tjmoutinho/Lactobacillus), a genome-scale metabolic model of Lactiplantibacillus plantarum 2025: 7 reactions and 7 genes.
The model file names no subsystems; reactions are grouped by the subsystem or pathway that their identifiers have in BiGG, VMH, KEGG or MetaCyc, so a group may be only a fragment of its pathway.

1. rxn04723, EC 1.2.1.-
   H2O + NAD + 3-Methylsalicylaldehyde ⇌ NADH + 2 H+ + 3-Methylsalicylate  (cytosol)
   Genes: 1385856_._3_._peg_._573 or 1385856_._3_._peg_._574

2. (2-naphthyl)methanol:NAD+ oxidoreductase, EC 1.1.1.1
   NAD + (2-Naphthyl)methanol ⇌ NADH + H+ + 2-Naphthaldehyde  (cytosol)
   Genes: 1385856_._3_._peg_._2105 or 1385856_._3_._peg_._2821 or 1385856_._3_._peg_._2864 or 1385856_._3_._peg_._352 or 1385856_._3_._peg_._629

3. rxn04737, EC 1.2.1.-
   H2O + NAD + 2-Naphthaldehyde ⇌ NADH + 2 H+ + 2-Naphthoic acid  (cytosol)
   Genes: 1385856_._3_._peg_._573 or 1385856_._3_._peg_._574

4. salicylaldehyde:NAD+ oxidoreductase, EC 1.2.1.-, 1.2.1.65
   H2O + NAD + Salicylaldehyde ⇌ NADH + 2 H+ + SALC  (cytosol)
   Genes: 1385856_._3_._peg_._573 or 1385856_._3_._peg_._574

5. 1-hydroxymethylnaphthalene:NAD+ oxidoreductase, EC 1.1.1.1
   NAD + 1-Naphthalenemethanol ⇌ NADH + H+ + 1-Naphthaldehyde  (cytosol)
   Genes: 1385856_._3_._peg_._2105 or 1385856_._3_._peg_._2821 or 1385856_._3_._peg_._2864 or 1385856_._3_._peg_._352 or 1385856_._3_._peg_._629

6. rxn04727, EC 1.2.1.-
   H2O + NAD + 1-Naphthaldehyde ⇌ NADH + 2 H+ + 1-Naphthoic acid  (cytosol)
   Genes: 1385856_._3_._peg_._573 or 1385856_._3_._peg_._574

7. rxn04744, EC 1.2.1.-
   H2O + NAD + 4-Hydroxymethylsalicylaldehyde ⇌ NADH + 2 H+ + 4-Hydroxymethylsalicylate  (cytosol)
   Genes: 1385856_._3_._peg_._573 or 1385856_._3_._peg_._574

Genes: 1385856_._3_._peg_._573, 1385856_._3_._peg_._574, 1385856_._3_._peg_._2105, 1385856_._3_._peg_._2821, 1385856_._3_._peg_._2864, 1385856_._3_._peg_._352, 1385856_._3_._peg_._629

Subsystem: Naphthalene degradation